BO (cumbof/muODE): ethanol degradation II
Organism: an organism or community that the file does not name
46 reactions and 5 genes.

1. 2,5-dioxopentanoate:NADP+ 5-oxidoreductase (rxn00196_c0), EC 1.2.1.3
   H2O + NADP + 2,5-Dioxopentanoate ⇌ 2 H+ + NADPH + 2-Oxoglutarate  (cytosol)

2. Ethanol:NAD+ oxidoreductase (rxn00543_c0), EC 1.1.1.1
   NAD + Ethanol ⇌ H+ + NADH + Acetaldehyde  (cytosol)
   Genes: CP012938_1_3824

3. Acetaldehyde:NAD+ oxidoreductase (rxn00506_c0), EC 1.2.1.3
   H2O + NAD + Acetaldehyde → 2 H+ + NADH + Acetate  (cytosol)

4. Acetate:CoA ligase (AMP-forming) (rxn00175_c0), EC 6.2.1.1
   ATP + CoA + Acetate → H+ + AMP + PPi + Acetyl-CoA  (cytosol)
   Genes: CP012938_1_3805

5. ATP:acetate adenylyltransferase (rxn00226_c0), EC 6.2.1.1
   ATP + Acetate → PPi + Acetyl adenylate  (cytosol)
   Genes: CP012938_1_3805

6. acetyl adenylate:CoA acetyltransferase (rxn00176_c0), EC 6.2.1.1
   CoA + Acetyl adenylate → H+ + AMP + Acetyl-CoA  (cytosol)
   Genes: CP012938_1_3805

7. aldehyde dehydrogenase, putative / antiquitin, putative (rxn31363_c0), EC 1.2.1.3
   H2O + NADP + Acetaldehyde → 2 H+ + NADPH + Acetate  (cytosol)

8. 3-aminopropanal:NAD+ oxidoreductase (rxn00653_c0), EC 1.2.1.3
   2 H+ + NADH + beta-Alanine ⇌ H2O + NAD + 3-Aminopropanal  (cytosol)

9. Glycerol:NAD+ oxidoreductase (rxn00763_c0), EC 1.1.1.21
   NAD + Glycerol ⇌ H+ + NADH + D-Glyceraldehyde  (cytosol)
   Genes: CP012938_1_10 or CP012938_1_1422 or CP012938_1_2679 or CP012938_1_3824

10. D-Glyceraldehyde:NAD+ oxidoreductase (rxn01286_c0), EC 1.2.1.3
   H2O + NAD + D-Glyceraldehyde → 2 H+ + NADH + Glycerate  (cytosol)

11. 4-Aminobutyraldehyde:NAD+ oxidoreductase (rxn01459_c0), EC 1.2.1.3
   H2O + NADP + 4-Aminobutanal → 2 H+ + NADPH + GABA  (cytosol)

12. Retinol:NAD+ oxidoreductase (rxn01530_c0), EC 1.1.1.1
   NAD + Retinol ⇌ H+ + NADH + Retinal  (cytosol)
   Genes: CP012938_1_3824

13. (R)-Mevalonate:NAD+ oxidoreductase (rxn01608_c0), EC 1.1.1.1
   NADH + Mevaldate → NAD + Mevalonic acid  (cytosol)
   Genes: CP012938_1_3824

14. Propane-1,3-diol:NAD+ 1-oxidoreductase (rxn01710_c0), EC 1.1.1.1
   H+ + NADH + Propanal ⇌ NAD + Optal  (cytosol)
   Genes: CP012938_1_3824

15. 4-aminobutanal:NAD+ 1-oxidoreductase (rxn01851_c0), EC 1.2.1.3
   H2O + NAD + 4-Aminobutanal → 2 H+ + NADH + GABA  (cytosol)

16. Phenylethylalcohol:NAD+ oxidoreductase (rxn01902_c0), EC 1.1.1.1
   NAD + 2-phenylethanol ⇌ H+ + NADH + alpha-Tolualdehyde  (cytosol)
   Genes: CP012938_1_3824

17. Indole-3-acetaldehyde:NAD+ oxidoreductase (rxn01937_c0), EC 1.2.1.3
   H2O + NAD + Indoleacetaldehyde ⇌ 2 H+ + NADH + Indoleacetate  (cytosol)

18. 2-Propyn-1-al:NAD+ oxidoreductase (rxn02106_c0), EC 1.2.1.3
   H2O + NAD + 2-Propyn-1-al ⇌ 2 H+ + NADH + Propynoate  (cytosol)

19. D-Glucuronolactone:NAD+ oxidoreductase (rxn02122_c0), EC 1.2.1.3
   2 H2O + NAD + Glucurone → 3 H+ + NADH + D-Glucarate  (cytosol)

20. 4-Trimethylammoniobutanal:NAD+ 1-oxidoreductase (rxn02350_c0), EC 1.2.1.3
   H2O + NAD + 4-Trimethylammoniobutanal ⇌ 2 H+ + NADH + gamma-butyrobetaine  (cytosol)

21. 3,4-Dihydroxyphenylacetaldehyde:NAD+ oxidoreductase (rxn02364_c0), EC 1.2.1.3
   H2O + NAD + Protocatechuatealdehyde ⇌ 2 H+ + NADH + Homoprotocatechuate  (cytosol)

22. (S)-Methylmalonate semialdehyde:NAD+ oxidoreductase (rxn02729_c0), EC 1.2.1.3
   H2O + NAD + 3-Oxo-2-methylpropanoate ⇌ 2 H+ + NADH + Methylmalonate  (cytosol)

23. Imidazole acetaldehyde:NAD+ oxidoreductase (rxn02853_c0), EC 1.2.1.3
   H2O + NAD + Imidazole acetaldehyde ⇌ 2 H+ + NADH + 4-Imidazoleacetate  (cytosol)

24. 4-Hydroxyphenylethanol:NAD+ oxidoreductase (rxn02996_c0), EC 1.1.1.1
   NAD + Tyrosol ⇌ H+ + NADH + 4-Hydroxyphenylacetaldehyde  (cytosol)
   Genes: CP012938_1_3824

25. rxn03282 (rxn03282_c0), EC 1.1.1.1
   NAD + 5beta-Cholestane-3alpha,7alpha,26-triol ⇌ H+ + NADH + 3alpha,7alpha-Dihydroxy-5beta-cholestan-26-al  (cytosol)
   Genes: CP012938_1_3824

26. 3alpha,7alpha-Dihydroxy-5beta-cholestan-26-al:NAD+ oxidoreductase (rxn03106_c0), EC 1.2.1.3
   H2O + NAD + 3alpha,7alpha-Dihydroxy-5beta-cholestan-26-al ⇌ 2 H+ + NADH + 3alpha,7alpha-Dihydroxy-5beta-cholestanate  (cytosol)

27. 3,4-Dihydroxyphenylethyleneglycol:NAD+ oxidoreductase (rxn03333_c0), EC 1.1.1.1
   NAD + 3,4-Dihydroxyphenylethyleneglycol ⇌ H+ + NADH + 3,4-Dihydroxymandelaldehyde  (cytosol)
   Genes: CP012938_1_3824

28. 3,4-Dihydroxymandelaldehyde:NAD+ oxidoreductase (rxn03335_c0), EC 1.2.1.3
   H2O + NAD + 3,4-Dihydroxymandelaldehyde ⇌ 2 H+ + NADH + Dihydroxymandelic acid  (cytosol)

29. 3-Methoxy-4-hydroxyphenylglycolaldehyde:NAD+ oxidoreductase (rxn03343_c0), EC 1.2.1.3
   H2O + NAD + 3-Methoxy-4-hydroxyphenylglycolaldehyde ⇌ 2 H+ + NADH + Vanillylmandelic acid  (cytosol)

30. 5-Hydroxyindoleacetaldehyde:NAD+ oxidoreductase (rxn03354_c0), EC 1.2.1.3
   H2O + NAD + 5-Hydroxyindoleacetaldehyde ⇌ 2 H+ + NADH + 5-Hydroxyindoleacetate  (cytosol)

31. N4-Acetylaminobutanal:NAD+ oxidoreductase (rxn03423_c0), EC 1.2.1.3
   H2O + NAD + N4-Acetylaminobutanal ⇌ 2 H+ + NADH + 4-Acetamidobutanoate  (cytosol)

32. Chloroacetaldehyde:NAD+ oxidoreductase (rxn03598_c0), EC 1.2.1.3
   H2O + NAD + 2-Chloroethanal ⇌ 2 H+ + NADH + Chloroacetic acid  (cytosol)

33. 3-Methylbutanol:NAD(P) oxidoreductase (rxn03955_c0), EC 1.1.1.1
   NAD + Isoamyl alcohol ⇌ H+ + NADH + 3-Methylbutanal  (cytosol)
   Genes: CP012938_1_3824

34. Aldehyde:NAD+ oxidoreductase (rxn04234_c0), EC 1.2.1.3
   H2O + NAD + Perillaldehyde ⇌ 2 H+ + NADH + Perillic acid  (cytosol)

35. 1-hydroxymethylnaphthalene:NAD+ oxidoreductase (rxn04726_c0), EC 1.1.1.1
   NAD + 1-Naphthalenemethanol ⇌ H+ + NADH + 1-Naphthaldehyde  (cytosol)
   Genes: CP012938_1_3824

36. (2-naphthyl)methanol:NAD+ oxidoreductase (rxn04736_c0), EC 1.1.1.1
   NAD + (2-Naphthyl)methanol ⇌ H+ + NADH + 2-Naphthaldehyde  (cytosol)
   Genes: CP012938_1_3824

37. Trichloroethanol:NAD+ oxidoreductase (rxn04908_c0), EC 1.1.1.1
   H+ + NADH + Chloral hydrate → H2O + NAD + Trichloroethanol  (cytosol)
   Genes: CP012938_1_3824

38. 1-octanal dehydrogenase (NAD+) (rxn09975_c0), EC 1.2.1.3
   H2O + NAD + octanal ⇌ 2 H+ + NADH + octanoate  (cytosol)

39. fatty aldehyde dehydrogenase (rxn19124_c0), EC 1.2.1.3
   H2O + NAD + 1-Octanal ⇌ 2 H+ + NADH + octanoate  (cytosol)

40. alcophosphamide:NAD+ oxidoreductase (rxn11809_c0), EC 1.1.1.1
   H+ + NADH + Aldophosphamide ⇌ NAD + Alcophosphamide  (cytosol)
   Genes: CP012938_1_3824

41. 2-phenyl-1,3-propanediol monocarbamate:NAD+ oxidoreductase (rxn11834_c0), EC 1.1.1.1
   NAD + 2-Phenyl-1,3-propanediol monocarbamate ⇌ H+ + NADH + 3-Carbamoyl-2-phenylpropionaldehyde  (cytosol)
   Genes: CP012938_1_3824

42. 4-hydroxy-5-phenyltetrahydro-1,3-oxazin-2-one:NAD+ oxidoreductase (rxn11838_c0), EC 1.1.1.1
   NAD + 4-Hydroxy-5-phenyltetrahydro-1,3-oxazin-2-one ⇌ H+ + NADH + 5-Phenyl-1,3-oxazinane-2,4-dione  (cytosol)
   Genes: CP012938_1_3824

43. trans-3-Chloro-2-propene-1-ol:NAD+ oxidoreductase (rxn14054_c0), EC 1.1.1.1
   NAD + trans-3-Chloro-2-propene-1-ol ⇌ H+ + NADH + 3-Chloroallyl aldehyde  (cytosol)
   Genes: CP012938_1_3824

44. cis-3-Chloro-2-propene-1-ol:NAD+ oxidoreductase (rxn14089_c0), EC 1.1.1.1
   NAD + cis-3-Chloro-2-propene-1-ol ⇌ H+ + NADH + cis-3-Chloroallyl aldehyde  (cytosol)
   Genes: CP012938_1_3824

45. 3-Butyn-1-al:NAD+ oxidoreductase (rxn33160_c0), EC 1.2.1.3
   H2O + NAD + 3-Butyn-1-al ⇌ 2 H+ + NADH + 3-Butynoate  (cytosol)

46. ALDEHYDE DEHYDROGENASE (rxn38862_c0), EC 1.2.1.3
   H2O + NAD + 2-Oxopropanal → Pyruvate + 2 H+ + NADH  (cytosol)